One subsystem of KBase model GCF_000193395.1, a genome-scale metabolic model of Prevotella denticola F0289: 6 reactions and 8 genes.
The model file names no subsystems; reactions are grouped by the subsystem or pathway that their identifiers have in BiGG, VMH, KEGG or MetaCyc, so a group may be only a fragment of its pathway.

reaction | equation | compartment | EC | gene rule | PMID
hydrogenase (ubiquinone-8: 2 protons) | 2 H+ [cytosol] + H2 [cytosol] + Ubiquinone-8 [cytosol] -> 2 H+ [extracellular space] + Ubiquinol-8 [cytosol] | several | 1.18.99.1 | HMPREF9137_RS05415 | -
succinate dehyrdogenase | FADH2 + Ubiquinone-8 -> FAD + H+ + Ubiquinol-8 | cytosol | - | HMPREF9137_RS02810 and HMPREF9137_RS02815 | -
quinone reductase | NADH + H+ + 2-Demethylmenaquinone 8 -> NAD + 2-Demethylmenaquinol 8 | cytosol | 1.6.5.2, 1.6.5.3 | HMPREF9137_RS03180 | -
NADH dehydrogenase (menaquinone-8 & 0 protons) | NADH + H+ + Menaquinone 8 -> NAD + Menaquinol 8 | cytosol | 1.6.5.3 | HMPREF9137_RS03180 | -
cytochrome oxidase bd (menaquinol-8: 2 protons) | 0.5 O2 [cytosol] + 2 H+ [cytosol] + Menaquinol 8 [cytosol] -> H2O [cytosol] + 2 H+ [extracellular space] + Menaquinone 8 [cytosol] | several | - | HMPREF9137_RS05415 or HMPREF9137_RS05420 or HMPREF9137_RS02805 | -
glycerol-3-phosphate dehydrogenase (menaquinone-8) | Glycerol-3-phosphate + Menaquinone 8 -> Glycerone-phosphate + Menaquinol 8 | cytosol | 1.1.99.5 | HMPREF9137_RS01870 and HMPREF9137_RS01875 | -

Genes: HMPREF9137_RS05415, HMPREF9137_RS02810, HMPREF9137_RS02815, HMPREF9137_RS03180, HMPREF9137_RS01870, HMPREF9137_RS01875, HMPREF9137_RS05420, HMPREF9137_RS02805

Subsystem: Oxidative Phosphorylation